AGORA2 Staphylococcus aureus M0347: Phenylalanine metabolism
Organism: Staphylococcus aureus M0347
11 reactions and 11 genes.

- D-Erythrose 4-phosphate + H2O + Phosphoenolpyruvate → 2-Dehydro-3-deoxy-D-arabino-heptonate 7-phosphate + phosphate in the cytosol. 3-deoxy-D-arabino-heptulosonate 7-phosphate synthetase (EC 4.1.2.15), encoded by unknown gene and SYS_RS12455 and unknown gene. MetaNetX MNXR1486.
- 2-Dehydro-3-deoxy-D-arabino-heptonate 7-phosphate → 3-Dehydroquinate + phosphate in the cytosol. 3-dehydroquinate synthase (EC 4.2.3.4), encoded by SYS_RS11140. MetaNetX MNXR1594.
- 3-Dehydroquinate → 3-Dehydroshikimate + H2O in the cytosol. 3-dehydroquinate dehydratase, irreversible (EC 4.2.1.10), encoded by SYS_RS08010. MetaNetX MNXR55233.
- 3-Dehydroshikimate + H+ + NADPH ⇌ NADP+ + Shikimate in the cytosol. shikimate dehydrogenase (EC 1.1.1.25), encoded by SYS_RS11775. MetaNetX MNXR55917.
- ATP + Shikimate → ADP + H+ + Shikimate 5-phosphate in the cytosol. shikimate kinase (EC 2.7.1.71), encoded by 1157025.3.1492_1.peg. MetaNetX MNXR4842.
- Phosphoenolpyruvate + Shikimate 5-phosphate ⇌ 5-O-(1-Carboxyvinyl)-3-phosphoshikimate + phosphate in the cytosol. 3-phosphoshikimate 1-carboxyvinyltransferase (EC 2.5.1.19), encoded by 1157025.3.1415_6.peg. MetaNetX MNXR4464.
- 5-O-(1-Carboxyvinyl)-3-phosphoshikimate → chorismate + phosphate in the cytosol. chorismate synthase (EC 4.2.3.5), encoded by 1157025.3.1417.peg. MetaNetX MNXR1160.
- chorismate → Prephenate in the cytosol. chorismate mutase (EC 5.4.99.5), encoded by 1157025.3.1687_10.peg. MetaNetX MNXR1159.
- L-Arogenate + Oxaloacetate ⇌ L-aspartate + Prephenate in the cytosol. L-arogenate:2-oxoglutarate aminotransferase (EC 2.6.1.57), encoded by 1157025.3.1885_21.peg or 1157025.3.702_17.peg. MetaNetX MNXR8691.
- H+ + Prephenate → CO2 + H2O + keto-phenylpyruvate in the cytosol. prephenate dehydratase (EC 4.2.1.51), encoded by 1157025.3.1864_13.peg. MetaNetX MNXR4404.
- 2-Oxoglutarate + L-phenylalanine ⇌ L-glutamate + keto-phenylpyruvate in the cytosol. Phenylalanine Transaminase (EC 2.6.1.1, 2.6.1.42, 2.6.1.5, 2.6.1.57, 2.6.1.58, 2.6.1.9), encoded by 1157025.3.1885_21.peg or 1157025.3.702_17.peg. Rhea 25155; KEGG R00694; MetaNetX MNXR102631.